peptidoglycan recycling I in an organism or community that the file does not name
Subsystem of agita_genomic (mishakula-group/Dechloromonas_agitata_GSM), a genome-scale metabolic model of an organism or community that the file does not name. It holds 9 reactions and 6 genes.

reaction | equation | compartment | EC | gene rule | PMID
chitobiose N-acetylglucosaminohydrolase | H2O-c0 + Chitobiose-c0 → 2 N-Acetyl-D-glucosamine-c0 | cytosol | 3.2.1.52, 3.2.1.29, 3.2.1.30 | NZ_KI912532_1_2714153_2715148 | -
D-Glucosamine 1-phosphate 1,6-phosphomutase | D-Glucosamine1-phosphate-c0 ⇌ D-Glucosamine phosphate-c0 | cytosol | 5.4.2.10 | NZ_KI912532_1_25316_23973 | -
N-Acetylmuramoyl-Ala amidohydrolase | H2O-c0 + N-Acetylmuramoyl-Ala ⇌ L-Alanine-c0 + N-Acetyl-D-muramoate-c0 | cytosol | 3.5.1.28, 3.4.19.10 | NZ_KI912532_1_3418791_3417523 | -
Acetyl-CoA:D-glucosamine-1-phosphate N-acetyltransferase | Acetyl-CoA-c0 + D-Glucosamine1-phosphate-c0 → H+-c0 + CoA-c0 + N-Acetyl-D-glucosamine1-phosphate-c0 | cytosol | 2.3.1.157 | NZ_KI912532_1_626205_624850 | -
UTP:N-acetyl-alpha-D-glucosamine-1-phosphate uridylyltransferase | UTP-c0 + N-Acetyl-D-glucosamine1-phosphate-c0 ⇌ PPi-c0 + UDP-N-acetylglucosamine-c0 | cytosol | 2.7.7.23 | NZ_KI912532_1_626205_624850 | -
Phosphoenolpyruvate:UDP-N-acetyl-D-glucosamine 1-carboxyvinyl-transferase | Phosphoenolpyruvate-c0 + UDP-N-acetylglucosamine-c0 → Phosphate-c0 + UDP-N-acetylglucosamine enolpyruvate-c0 | cytosol | 2.5.1.7 | NZ_KI912532_1_1772876_1774108 | -
UDP-N-acetylmuramate:NADP+ oxidoreductase | H+-c0 + NADPH-c0 + UDP-N-acetylglucosamine enolpyruvate-c0 → NADP-c0 + UDP-MurNAc-c0 | cytosol | 1.3.1.98, 1.1.1.158 | NZ_KI912532_1_834036_835031 | -
UDP-N-acetylmuramate:NADP+ oxidoreductase | NAD-c0 + UDP-MurNAc-c0 → H+-c0 + NADH-c0 + UDP-N-acetylglucosamine enolpyruvate-c0 | cytosol | 1.3.1.98, 1.1.1.158 | NZ_KI912532_1_834036_835031 | - Closed in the default model.
chitobiose N-acetylglucosaminohydrolase | H2O-c0 + Chitobiose-c0 → 2 N-Acetyl-beta-D-glucosamine | cytosol | 3.2.1.52, 3.2.1.29, 3.2.1.30 | NZ_KI912532_1_2714153_2715148 | -

Genes: NZ_KI912532_1_2714153_2715148, NZ_KI912532_1_626205_624850, NZ_KI912532_1_1772876_1774108, NZ_KI912532_1_25316_23973, NZ_KI912532_1_834036_835031, NZ_KI912532_1_3418791_3417523